Vibrio natriegens (jmcamza/biotech-strains-gems): Transport, Outer Membrane Porin (part 1 of 2)
Organism: Vibrio natriegens
211 reactions and 11 genes.
The model file names no subsystems; reactions are grouped by the subsystem or pathway that their identifiers have in BiGG, VMH, KEGG or MetaCyc, so a group may be only a fragment of its pathway.

1. 23cAMP transport via diffusion (extracellular to periplasm) (23CAMPtex)
   2',3'-Cyclic AMP [extracellular space] <-> 2',3'-Cyclic AMP [periplasm]
   Genes: WP_065298280.1 or WP_065302839.1 or WP_065303233.1

2. 23cCMP transport via diffusion (extracellular to periplasm) (23CCMPtex)
   2',3'-Cyclic CMP [extracellular space] <-> 2',3'-Cyclic CMP [periplasm]
   Genes: WP_065298280.1 or WP_065302839.1 or WP_065303233.1

3. 23cGMP transport via diffusion (extracellular to periplasm) (23CGMPtex)
   2',3'-Cyclic GMP [extracellular space] <-> 2',3'-Cyclic GMP [periplasm]
   Genes: WP_065298280.1 or WP_065302839.1 or WP_065303233.1

4. 23cUMP transport via diffusion (extracellular to periplasm) (23CUMPtex)
   2',3'-Cyclic UMP [extracellular space] <-> 2',3'-Cyclic UMP [periplasm]
   Genes: WP_065298280.1 or WP_065302839.1 or WP_065303233.1

5. Dihydroxyphenylacetaldehyde transport via diffusion (extracellular to periplasm) (34dhpactex)
   3,4-Dihydroxyphenylacetaldehyde [extracellular space] <-> 3,4-Dihydroxyphenylacetaldehyde [periplasm]
   Genes: WP_065298280.1 or WP_065302839.1 or WP_065303233.1

6. 3AMP transport via diffusion (extracellular to periplasm) (3AMPtex)
   3'-AMP [extracellular space] <-> 3'-AMP [periplasm]
   Genes: WP_065298280.1 or WP_065302839.1 or WP_065303233.1

7. 3CMP transport via diffusion (extracellular to periplasm) (3CMPtex)
   3'-cmp [extracellular space] <-> 3'-cmp [periplasm]
   Genes: WP_065298280.1 or WP_065302839.1 or WP_065303233.1

8. 3GMP transport via diffusion (extracellular to periplasm) (3GMPtex)
   3'-GMP [extracellular space] <-> 3'-GMP [periplasm]
   Genes: WP_065298280.1 or WP_065302839.1 or WP_065303233.1

9. 3-hydroxypropionate transport via diffusion (extracellular to periplasm) (3HPPtex)
   3-Hydroxypropanoate [extracellular space] <-> 3-Hydroxypropanoate [periplasm]
   Genes: WP_065298280.1 or WP_065302839.1 or WP_065303233.1

10. LalaDgluMdap (tripeptide) transport via diffusion (extracellular to periplasm) (3PEPTtex)
   L-alanine-D-glutamate-meso-2,6-diaminoheptanedioate [extracellular space] <-> L-alanine-D-glutamate-meso-2,6-diaminoheptanedioate [periplasm]
   Genes: WP_065298280.1 or WP_065302839.1 or WP_065303233.1

11. 3UMP transport via diffusion (extracellular to periplasm) (3UMPtex)
   3'-UMP [extracellular space] <-> 3'-UMP [periplasm]
   Genes: WP_065298280.1 or WP_065302839.1 or WP_065303233.1

12. LalaDgluMdapDala (pentapeptide) transport via diffusion (extracellular to periplasm) (4PEPTtex)
   L-alanine-D-glutamate-meso-2,6-diaminoheptanedioate-D-alanine [extracellular space] <-> L-alanine-D-glutamate-meso-2,6-diaminoheptanedioate-D-alanine [periplasm]
   Genes: WP_065298280.1 or WP_065302839.1 or WP_065303233.1

13. 4-aminobutyrate transport via diffusion (extracellular to periplasm) (ABUTtex)
   4-Aminobutanoate [extracellular space] <-> 4-Aminobutanoate [periplasm]
   Genes: WP_065298280.1 or WP_065302839.1 or WP_065303233.1

14. Acetoacetate transport via diffusion (extracellular to periplasm) (ACACtex)
   Acetoacetate [extracellular space] <-> Acetoacetate [periplasm]
   Genes: WP_065298280.1 or WP_065302839.1 or WP_065303233.1

15. Acetaldehyde transport via diffusion (extracellular to periplasm) (ACALDtex)
   Acetaldehyde [extracellular space] <-> Acetaldehyde [periplasm]
   Genes: WP_065298280.1 or WP_065302839.1 or WP_065303233.1

16. N-acetyl-D-galactosamine 1-phosphate transport via diffusion (extracellular to periplasm) (ACGAL1Ptex)
   N-Acetyl-D-galactosamine 1-phosphate [extracellular space] <-> N-Acetyl-D-galactosamine 1-phosphate [periplasm]
   Genes: WP_065298280.1 or WP_065302839.1 or WP_065303233.1

17. N-acetyl-D-glucosamine 1-phosphate transport via diffusion (extracellular to periplasm) (ACGAM1Ptex)
   N-Acetyl-D-glucosamine 1-phosphate [extracellular space] <-> N-Acetyl-D-glucosamine 1-phosphate [periplasm]
   Genes: WP_065298280.1 or WP_065302839.1 or WP_065303233.1

18. N-Acetyl-D-glucosamine transport via diffusion (extracellular to periplasm) (ACGAtex)
   N-Acetyl-D-glucosamine [extracellular space] <-> N-Acetyl-D-glucosamine [periplasm]
   Genes: WP_065298280.1 or WP_065302839.1 or WP_065303233.1

19. O-Acetyl-L-serine transport via diffusion (extracellular to periplasm) (ACSERtex)
   O-Acetyl-L-serine [extracellular space] <-> O-Acetyl-L-serine [periplasm]
   Genes: WP_065298280.1 or WP_065302839.1 or WP_065303233.1

20. Acetate transport via diffusion (extracellular to periplasm) (ACtex)
   Acetate [extracellular space] <-> Acetate [periplasm]
   Genes: WP_014231597.1 or WP_014232546.1 or WP_065298280.1 or WP_065302839.1 or WP_065303233.1

21. Adenine transport via diffusion (extracellular to periplasm) (ADEtex)
   Adenine [extracellular space] <-> Adenine [periplasm]
   Genes: WP_065298280.1 or WP_065302839.1 or WP_065303233.1

22. Agmatine transport via diffusion (extracellular to periplasm) (AGMtex)
   Agmatine [extracellular space] <-> Agmatine [periplasm]
   Genes: WP_065298280.1 or WP_065302839.1 or WP_065303233.1

23. D-alanyl-D-alanine (DalaDala) transport via diffusion (extracellular to periplasm) (ALAALAtex)
   D-Alanyl-D-alanine [extracellular space] <-> D-Alanyl-D-alanine [periplasm]
   Genes: WP_065298280.1 or WP_065302839.1 or WP_065303233.1

24. L-alanine transport via diffusion (extracellular to periplasm) (ALAtex)
   L-Alanine [extracellular space] <-> L-Alanine [periplasm]
   Genes: WP_065298280.1 or WP_065302839.1 or WP_065303233.1

25. Allantoin transport via diffusion (extracellular to periplasm) (ALLTNtex)
   Allantoin [extracellular space] <-> Allantoin [periplasm]
   Genes: WP_065298280.1 or WP_065302839.1 or WP_065303233.1

26. AMP transport via diffusion (extracellular to periplasm) (AMPtex)
   AMP [extracellular space] <-> AMP [periplasm]
   Genes: WP_065298280.1 or WP_065302839.1 or WP_065303233.1

27. GlcNAc-anhMurNAc transport via diffusion (extracellular to periplasm) (ANHGMtex)
   N-Acetyl-D-glucosamine(anhydrous)N-Acetylmuramic acid [extracellular space] <-> N-Acetyl-D-glucosamine(anhydrous)N-Acetylmuramic acid [periplasm]
   Genes: WP_065298280.1 or WP_065302839.1 or WP_065303233.1

28. L-arabinose transport via diffusion (extracellular to periplasm) (ARBtex)
   L-Arabinose [extracellular space] <-> L-Arabinose [periplasm]
   Genes: WP_065298280.1 or WP_065302839.1 or WP_065303233.1

29. Arbutin transport via diffusion (extracellular to periplasm) (ARBTtex)
   Arbutin [extracellular space] -> Arbutin [periplasm]
   Genes: WP_065298280.1 or WP_065302839.1 or WP_065303233.1

30. L-arginine transport via diffusion (extracellular to periplasm) (ARGtex)
   L-Arginine [extracellular space] <-> L-Arginine [periplasm]
   Genes: WP_065298280.1 or WP_065302839.1 or WP_065303233.1

31. L-asparagine transport via diffusion (extracellular to periplasm) (ASNtex)
   L-Asparagine [extracellular space] <-> L-Asparagine [periplasm]
   Genes: WP_065298280.1 or WP_065302839.1 or WP_065303233.1

32. Arsenite transport via diffusion (extracellular to periplasm) (ASO3tex)
   Arsenite [extracellular space] <-> Arsenite [periplasm]
   Genes: WP_065298280.1 or WP_065302839.1 or WP_065303233.1

33. L-aspartate transport via diffusion (extracellular to periplasm) (ASPtex)
   L-Aspartate [extracellular space] <-> L-Aspartate [periplasm]
   Genes: WP_065298280.1 or WP_065302839.1 or WP_065303233.1

34. Butanesulfonate transport via diffusion (extracellular to periplasm) (BUTSO3tex)
   Butanesulfonate [extracellular space] <-> Butanesulfonate [periplasm]
   Genes: WP_014231597.1 or WP_014232546.1 or WP_065298280.1 or WP_065302839.1 or WP_065303233.1

35. Butyrate transport via diffusion (extracellular to periplasm) (BUTtex)
   Butyrate (n-C4:0) [extracellular space] <-> Butyrate (n-C4:0) [periplasm]
   Genes: WP_014231597.1 or WP_014232546.1 or WP_065298280.1 or WP_065302839.1 or WP_065303233.1

36. Calcium (Ca+2) transport via diffusion (extracellular to periplasm) (CA2tex), EC 3.6.3.8
   Calcium [extracellular space] <-> Calcium [periplasm]
   Genes: WP_014231597.1 or WP_014232546.1 or WP_065298280.1 or WP_065302839.1 or WP_065303233.1

37. Cadmium (Cd+2) transport via diffusion (extracellular to periplasm) (CD2tex)
   Cadmium [extracellular space] <-> Cadmium [periplasm]
   Genes: WP_014231597.1 or WP_014232546.1 or WP_065298280.1 or WP_065302839.1 or WP_065303233.1

38. L-Cysteinylglycine transport via diffusion (extracellular to periplasm) (CGLYtex)
   Cys-Gly [extracellular space] <-> Cys-Gly [periplasm]
   Genes: WP_065298280.1 or WP_065302839.1 or WP_065303233.1

39. Choline transport via diffusion (extracellular to periplasm) (CHLtex)
   Choline [extracellular space] <-> Choline [periplasm]
   Genes: WP_065298280.1 or WP_065302839.1 or WP_065303233.1

40. Chitobiose transport via diffusion (extracellular to periplasm) (CHTBStex)
   N,N'-diacetylchitobiose [extracellular space] <-> N,N'-diacetylchitobiose [periplasm]
   Genes: WP_065298280.1 or WP_065302839.1 or WP_065303233.1

41. Citrate transport via diffusion (extracellular to periplasm) (CITtex)
   Citrate [extracellular space] <-> Citrate [periplasm]
   Genes: WP_065298280.1 or WP_065302839.1 or WP_065303233.1

42. Cellobiose transport transport via diffusion extracellular to periplasm (CLBtex)
   Cellobiose [extracellular space] <-> Cellobiose [periplasm]
   Genes: WP_065298280.1 or WP_065302839.1 or WP_065303233.1 or WP_065303664.1

43. Cellobiose transport via permease (CLBtpp)
   Cellobiose [periplasm] -> Cellobiose [cytosol]

44. Chloride (Cl-1) transport via diffusion (extracellular to periplasm) (CLtex)
   Chloride [extracellular space] <-> Chloride [periplasm]
   Genes: WP_014231597.1 or WP_014232546.1 or WP_065298280.1 or WP_065302839.1 or WP_065303233.1

45. CMP transport via diffusion (extracellular to periplasm) (CMPtex)
   CMP [extracellular space] <-> CMP [periplasm]
   Genes: WP_065298280.1 or WP_065302839.1 or WP_065303233.1

46. Chloramphenicol transport via diffusion (extracellular to periplasm) (CMtex)
   Chloramphenicol [extracellular space] <-> Chloramphenicol [periplasm]
   Genes: WP_065298280.1 or WP_065302839.1 or WP_065303233.1

47. CO2 transport via diffusion (extracellular to periplasm) (CO2tex)
   CO2 [extracellular space] <-> CO2 [periplasm]
   Genes: WP_014231597.1 or WP_014232546.1 or WP_065298280.1 or WP_065302839.1 or WP_065303233.1

48. Cobalt (Co+2) transport via diffusion (extracellular to periplasm) (COBALT2tex)
   Co2+ [extracellular space] <-> Co2+ [periplasm]
   Genes: WP_014231597.1 or WP_014232546.1 or WP_065298280.1 or WP_065302839.1 or WP_065303233.1

49. Copper (Cu+2) transport via diffusion (extracellular to periplasm) (CU2tex)
   Cu2+ [extracellular space] <-> Cu2+ [periplasm]
   Genes: WP_014231597.1 or WP_014232546.1 or WP_065298280.1 or WP_065302839.1 or WP_065303233.1

50. Copper (Cu+1) transport via diffusion (extracellular to periplasm) (CUtex)
   Cu+ [extracellular space] <-> Cu+ [periplasm]
   Genes: WP_014231597.1 or WP_014232546.1 or WP_065298280.1 or WP_065302839.1 or WP_065303233.1

51. Cyanide transport via diffusion (extracellular to periplasm) (CYANtex)
   Hydrogen cyanide [extracellular space] <-> Hydrogen cyanide [periplasm]
   Genes: WP_065298280.1 or WP_065302839.1 or WP_065303233.1

52. L-cysteine transport via diffusion (extracellular to periplasm) (CYStex)
   L-Cysteine [extracellular space] <-> L-Cysteine [periplasm]
   Genes: WP_065298280.1 or WP_065302839.1 or WP_065303233.1

53. Cytidine transport via diffusion (extracellular to periplasm) (CYTDtex)
   Cytidine [extracellular space] <-> Cytidine [periplasm]
   Genes: WP_065298280.1 or WP_065302839.1 or WP_065303233.1

54. D-Alanine transport via diffusion (extracellular to periplasm) (DALAtex)
   D-Alanine [extracellular space] <-> D-Alanine [periplasm]
   Genes: WP_065298280.1 or WP_065302839.1 or WP_065303233.1

55. DAMP transport via diffusion (extracellular to periplasm) (DAMPtex)
   DAMP [extracellular space] <-> DAMP [periplasm]
   Genes: WP_065298280.1 or WP_065302839.1 or WP_065303233.1

56. D-arabinose transport via diffusion (extracellular to periplasm) (DARBtex)
   D Arabinose [extracellular space] <-> D Arabinose [periplasm]
   Genes: WP_065298280.1 or WP_065302839.1 or WP_065303233.1 or WP_065303664.1

57. Decanoate transport via diffusion (extracellular to periplasm) (DCAtex)
   Decanoate (n-C10:0) [extracellular space] <-> Decanoate (n-C10:0) [periplasm]
   Genes: WP_065298280.1 or WP_065302839.1 or WP_065303233.1

58. DCMP transport via diffusion (extracellular to periplasm) (DCMPtex)
   DCMP [extracellular space] <-> DCMP [periplasm]
   Genes: WP_065298280.1 or WP_065302839.1 or WP_065303233.1

59. DGMP transport via diffusion (extracellular to periplasm) (DGMPtex)
   DGMP [extracellular space] <-> DGMP [periplasm]
   Genes: WP_065298280.1 or WP_065302839.1 or WP_065303233.1

60. Deoxyguanosine transport via diffusion (extracellular to periplasm) (DGSNtex)
   Deoxyguanosine [extracellular space] <-> Deoxyguanosine [periplasm]
   Genes: WP_065298280.1 or WP_065302839.1 or WP_065303233.1

61. DIMP transport via diffusion (extracellular to periplasm) (DIMPtex)
   DIMP [extracellular space] <-> DIMP [periplasm]
   Genes: WP_065298280.1 or WP_065302839.1 or WP_065303233.1

62. Deoxyinosine transport via diffusion (extracellular to periplasm) (DINStex)
   Deoxyinosine [extracellular space] <-> Deoxyinosine [periplasm]
   Genes: WP_065298280.1 or WP_065302839.1 or WP_065303233.1

63. D-lactate transport via diffusion (extracellular to periplasm) (D_LACtex)
   D-Lactate [extracellular space] <-> D-Lactate [periplasm]
   Genes: WP_065298280.1 or WP_065302839.1 or WP_065303233.1

64. Dimethyl sulfoxide transport via diffusion (extracellular to periplasm) (DMSOtex)
   Dimethyl sulfoxide [extracellular space] <-> Dimethyl sulfoxide [periplasm]
   Genes: WP_065298280.1 or WP_065302839.1 or WP_065303233.1

65. Dimethyl sulfide transport via diffusion (extracellular to periplasm) (DMStex)
   Dimethyl sulfide [extracellular space] <-> Dimethyl sulfide [periplasm]
   Genes: WP_065298280.1 or WP_065302839.1 or WP_065303233.1

66. Dopamine transport via diffusion (extracellular to periplasm) (DOPAtex)
   Dopamine [extracellular space] <-> Dopamine [periplasm]
   Genes: WP_065298280.1 or WP_065302839.1 or WP_065303233.1

67. Doxorubicin transport via diffusion (extracellular to periplasm) (DOXRBCNtex)
   Doxorubicin [extracellular space] <-> Doxorubicin [periplasm]
   Genes: WP_065298280.1 or WP_065302839.1 or WP_065303233.1

68. DTMP transport via diffusion (extracellular to periplasm) (DTMPtex)
   DTMP [extracellular space] <-> DTMP [periplasm]
   Genes: WP_065298280.1 or WP_065302839.1 or WP_065303233.1

69. DUMP transport via diffusion (extracellular to periplasm) (DUMPtex)
   DUMP [extracellular space] <-> DUMP [periplasm]
   Genes: WP_065298280.1 or WP_065302839.1 or WP_065303233.1

70. Ethanolamine transport via diffusion (extracellular) (ETHAtex)
   Ethanolamine [extracellular space] <-> Ethanolamine [periplasm]
   Genes: WP_065298280.1 or WP_065302839.1 or WP_065303233.1

71. Ethanesulfonate transport via diffusion (extracellular to periplasm) (ETHSO3tex)
   Ethanesulfonate [extracellular space] <-> Ethanesulfonate [periplasm]
   Genes: WP_014231597.1 or WP_014232546.1 or WP_065298280.1 or WP_065302839.1 or WP_065303233.1

72. Ethanol transport via diffusion (extracellular to periplasm) (ETOHtex)
   Ethanol [extracellular space] <-> Ethanol [periplasm]
   Genes: WP_014231597.1 or WP_014232546.1 or WP_065298280.1 or WP_065302839.1 or WP_065303233.1

73. Formaldehyde transport via diffusion (extracellular to periplasm) (FALDtex)
   Formaldehyde [extracellular space] <-> Formaldehyde [periplasm]
   Genes: WP_065298280.1 or WP_065302839.1 or WP_065303233.1

74. Iron (II) transport via diffusion (extracellular to periplasm) (FE2tex)
   Fe2+ [extracellular space] <-> Fe2+ [periplasm]
   Genes: WP_014231597.1 or WP_014232546.1 or WP_065298280.1 or WP_065302839.1 or WP_065303233.1

75. Iron (III) transport via diffusion (extracellular to periplasm) (FE3tex)
   Fe3+ [extracellular space] <-> Fe3+ [periplasm]
   Genes: WP_014231597.1 or WP_014232546.1 or WP_065298280.1 or WP_065302839.1 or WP_065303233.1

76. Ferrioxamine E transport via diffusion extracellular to periplasm (FEROXEtex)
   Ferrioxamine-E [extracellular space] <-> Ferrioxamine-E [periplasm]

77. Formamide transport via diffusion extracellular to periplasm (FOAMtex)
   Formamide [extracellular space] <-> Formamide [periplasm]
   Genes: WP_065298280.1 or WP_065302839.1 or WP_065303233.1

78. Formate transport via diffusion (extracellular to periplasm) (FORtex)
   Formate [extracellular space] <-> Formate [periplasm]
   Genes: WP_014231597.1 or WP_014232546.1 or WP_065298280.1 or WP_065302839.1 or WP_065303233.1

79. D-fructose transport via diffusion (extracellular to periplasm) (FRUtex)
   D-Fructose [extracellular space] <-> D-Fructose [periplasm]
   Genes: WP_065298280.1 or WP_065302839.1 or WP_065303233.1

80. D-fructuronate transport via diffusion (extracellular) (FRUURtex)
   D-Fructuronate [extracellular space] <-> D-Fructuronate [periplasm]
   Genes: WP_065298280.1 or WP_065302839.1 or WP_065303233.1

81. L-fucose transport via diffusion (extracellular to periplasm) (FUCtex)
   L-Fucose [extracellular space] <-> L-Fucose [periplasm]
   Genes: WP_065298280.1 or WP_065302839.1 or WP_065303233.1

82. Fumarate transport via diffusion (extracellular to periplasm) (FUMtex)
   Fumarate [extracellular space] <-> Fumarate [periplasm]
   Genes: WP_065298280.1 or WP_065302839.1 or WP_065303233.1

83. Fusidic acid transport via diffusion (extracellular to periplasm) (FUSAtex)
   Fusidic acid [extracellular space] <-> Fusidic acid [periplasm]
   Genes: WP_065298280.1 or WP_065302839.1 or WP_065303233.1

84. D-glucose 1-phosphate transport via diffusion (G1Ptex)
   D-Glucose 1-phosphate [extracellular space] <-> D-Glucose 1-phosphate [periplasm]
   Genes: WP_065298280.1 or WP_065302839.1 or WP_065303233.1

85. Glycero-3-phosphocholine transport via diffusion (extracellular to periplasm) (G3PCtex)
   Sn-Glycero-3-phosphocholine [extracellular space] <-> Sn-Glycero-3-phosphocholine [periplasm]
   Genes: WP_065298280.1 or WP_065302839.1 or WP_065303233.1

86. Glycero-3-phosphoethanolamine transport via diffusion (extracellular to periplasm) (G3PEtex)
   Sn-Glycero-3-phosphoethanolamine [extracellular space] <-> Sn-Glycero-3-phosphoethanolamine [periplasm]
   Genes: WP_065298280.1 or WP_065302839.1 or WP_065303233.1

87. Glycerophoglycerol transport via diffusion (extracellular to periplasm) (G3PGtex)
   Glycerophosphoglycerol [extracellular space] <-> Glycerophosphoglycerol [periplasm]
   Genes: WP_065298280.1 or WP_065302839.1 or WP_065303233.1

88. Glycero-3-phospho-1-inositol transport via diffusion (extracellular to periplasm) (G3PItex)
   Sn-Glycero-3-phospho-1-inositol [extracellular space] <-> Sn-Glycero-3-phospho-1-inositol [periplasm]
   Genes: WP_065298280.1 or WP_065302839.1 or WP_065303233.1

89. Glycerophosphserine transport via diffusion (extracellular to periplasm) (G3PStex)
   Glycerophosphoserine [extracellular space] <-> Glycerophosphoserine [periplasm]
   Genes: WP_065298280.1 or WP_065302839.1 or WP_065303233.1

90. D-galactose 1-phosphate transport via diffusion (extracellular to periplasm) (GAL1Ptex)
   Alpha-D-Galactose 1-phosphate [extracellular space] <-> Alpha-D-Galactose 1-phosphate [periplasm]
   Genes: WP_065298280.1 or WP_065302839.1 or WP_065303233.1

91. Beta D-galactose transport via diffusion (extracellular to periplasm) (GALBDtex)
   Beta D-Galactose [extracellular space] <-> Beta D-Galactose [periplasm]
   Genes: WP_065298280.1 or WP_065302839.1 or WP_065303233.1

92. D-galactose transport via diffusion (extracellular to periplasm) (GALtex)
   D-Galactose [extracellular space] <-> D-Galactose [periplasm]
   Genes: WP_065298280.1 or WP_065302839.1 or WP_065303233.1

93. D-galacturonate transport via diffusion (extracellular to periplasm) (GALURtex)
   D-Galacturonate [extracellular space] <-> D-Galacturonate [periplasm]
   Genes: WP_014231597.1 or WP_014232546.1 or WP_065298280.1 or WP_065302839.1 or WP_065303233.1

94. D-gluconate transport via diffusion (extracellular to periplasm) (GLCNtex)
   D-Gluconate [extracellular space] <-> D-Gluconate [periplasm]
   Genes: WP_065298280.1 or WP_065302839.1 or WP_065303233.1

95. Glucose transport via diffusion (extracellular to periplasm) (GLCtex)
   D-Glucose [extracellular space] <-> D-Glucose [periplasm]
   Genes: WP_014235001.1 or WP_065298280.1 or WP_065302839.1 or WP_065303233.1

96. D-glucuronate 1-phosphate transport via diffusion (extracellular to periplasm) (GLCUR1Ptex)
   D-Glucuronate 1-phosphate [extracellular space] <-> D-Glucuronate 1-phosphate [periplasm]
   Genes: WP_065298280.1 or WP_065302839.1 or WP_065303233.1

97. D-glucuronat transport via diffusion (extracellular to periplasm) (GLCURtex)
   D-Glucuronate [extracellular space] <-> D-Glucuronate [periplasm]
   Genes: WP_014231597.1 or WP_014232546.1 or WP_065298280.1 or WP_065302839.1 or WP_065303233.1

98. L-glutamine transport via diffusion (extracellular to periplasm) (GLNtex)
   L-Glutamine [extracellular space] <-> L-Glutamine [periplasm]
   Genes: WP_065298280.1 or WP_065302839.1 or WP_065303233.1

99. L-glutamate transport via diffusion (extracellular to periplasm) (GLUtex)
   L-Glutamate [extracellular space] <-> L-Glutamate [periplasm]
   Genes: WP_065298280.1 or WP_065302839.1 or WP_065303233.1

100. Glyceraldehyde transport via diffusion (extracellular to periplasm) (GLYALDtex)
   D-Glyceraldehyde [extracellular space] <-> D-Glyceraldehyde [periplasm]
   Genes: WP_065298280.1 or WP_065302839.1 or WP_065303233.1

101. Glycine betaine transport via diffusion (extracellular to periplasm) (GLYBtex)
   Glycine betaine [extracellular space] <-> Glycine betaine [periplasm]
   Genes: WP_065298280.1 or WP_065302839.1 or WP_065303233.1

102. Glycerol-2-phosphate transport via diffusion (extracellular to periplasm) (GLYC2Ptex)
   Glycerol 2-phosphate [extracellular space] <-> Glycerol 2-phosphate [periplasm]
   Genes: WP_065298280.1 or WP_065302839.1 or WP_065303233.1

103. Glycerol-3-phosphate transport via diffusion (extracellular to periplasm) (GLYC3Ptex)
   Glycerol 3-phosphate [extracellular space] <-> Glycerol 3-phosphate [periplasm]
   Genes: WP_065298280.1 or WP_065302839.1 or WP_065303233.1

104. Glycolate transport via diffusion (extracellular to periplasm) (GLYCLTtex)
   Glycolate [extracellular space] <-> Glycolate [periplasm]
   Genes: WP_065298280.1 or WP_065302839.1 or WP_065303233.1

105. Glycerol transport via diffusion (extracellular to periplasm) (GLYCtex)
   Glycerol [extracellular space] <-> Glycerol [periplasm]
   Genes: WP_014231597.1 or WP_014232546.1 or WP_065298280.1 or WP_065302839.1 or WP_065303233.1

106. Glycine transport via diffusion (extracellular to periplasm) (GLYtex)
   Glycine [extracellular space] <-> Glycine [periplasm]
   Genes: WP_065298280.1 or WP_065302839.1 or WP_065303233.1